A KEGG organism pathway
Organism: Klebsiella pneumoniae subsp. pneumoniae KPNIH29 (Prokaryotes > Bacteria > Enterobacteria > Klebsiella)
Projected from a reference pathway through KEGG orthologs, so not all of it need apply to this organism.
Only part of this genome's gene assignments is listed here.

Reaction sequence 1
(1) Acetyl-[acyl-carrier protein] + Malonyl-[acyl-carrier protein] => Acetoacetyl-[acp]. Acetyl-[acyl-carrier protein] + Malonyl-[acyl-carrier protein] <=> Acetoacetyl-[acp] + CO2 + Acyl-carrier protein (R04355, EC 2.3.1.179, 2.3.1.41). Catalysed by 3-oxoacyl-[acyl-carrier-protein] synthase I: KPNIH29_18880; 3-oxoacyl-[acyl-carrier-protein] synthase II: KPNIH29_09845, KPNIH29_13720.
(2) Acetoacetyl-[acp] <=> (3R)-3-Hydroxybutanoyl-[acyl-carrier protein]. (3R)-3-Hydroxybutanoyl-[acyl-carrier protein] + NADP+ <=> Acetoacetyl-[acp] + NADPH + H+ (R04533, EC 1.1.1.100). Catalysed by 3-oxoacyl-[acyl-carrier protein] reductase: KPNIH29_07435, fabG (KPNIH29_09835), KPNIH29_13255, KPNIH29_17320, KPNIH29_27405.
(3) (3R)-3-Hydroxybutanoyl-[acyl-carrier protein] <=> But-2-enoyl-[acyl-carrier protein]. (3R)-3-Hydroxybutanoyl-[acyl-carrier protein] <=> But-2-enoyl-[acyl-carrier protein] + H2O (R04428, EC 4.2.1.59). Catalysed by 3-hydroxyacyl-[acyl-carrier protein] dehydratase / trans-2-decenoyl-[acyl-carrier protein] isomerase: KPNIH29_09320; 3-hydroxyacyl-[acyl-carrier-protein] dehydratase: KPNIH29_04835.
(4) But-2-enoyl-[acyl-carrier protein] <=> Butyryl-[acp]. Butyryl-[acp] + NAD+ <=> But-2-enoyl-[acyl-carrier protein] + NADH + H+ (R04429, EC 1.3.1.9). Catalysed by enoyl-[acyl-carrier protein] reductase I: KPNIH29_11165. Alternatively: Butyryl-[acp] + NADP+ <=> But-2-enoyl-[acyl-carrier protein] + NADPH + H+ (R04430, EC 1.3.1.10). Catalysed by enoyl-[acyl-carrier protein] reductase I: KPNIH29_11165.
(5) Butyryl-[acp] + Malonyl-[acyl-carrier protein] => 3-Oxohexanoyl-[acp]. Butyryl-[acp] + Malonyl-[acyl-carrier protein] <=> 3-Oxohexanoyl-[acp] + CO2 + Acyl-carrier protein (R04952, EC 2.3.1.179, 2.3.1.41). Catalysed by 3-oxoacyl-[acyl-carrier-protein] synthase I: KPNIH29_18880; 3-oxoacyl-[acyl-carrier-protein] synthase II: KPNIH29_09845, KPNIH29_13720.
(6) 3-Oxohexanoyl-[acp] <=> (3R)-3-Hydroxyhexanoyl-[acyl-carrier protein]. (3R)-3-Hydroxyhexanoyl-[acyl-carrier protein] + NADP+ <=> 3-Oxohexanoyl-[acp] + NADPH + H+ (R04953, EC 1.1.1.100). Catalysed by 3-oxoacyl-[acyl-carrier protein] reductase: KPNIH29_07435, fabG, KPNIH29_13255, KPNIH29_17320, KPNIH29_27405.
(7) (3R)-3-Hydroxyhexanoyl-[acyl-carrier protein] <=> trans-Hex-2-enoyl-[acp]. (3R)-3-Hydroxyhexanoyl-[acyl-carrier protein] <=> trans-Hex-2-enoyl-[acp] + H2O (R04954, EC 4.2.1.59). Catalysed by 3-hydroxyacyl-[acyl-carrier protein] dehydratase / trans-2-decenoyl-[acyl-carrier protein] isomerase: KPNIH29_09320; 3-hydroxyacyl-[acyl-carrier-protein] dehydratase: KPNIH29_04835.
(8) trans-Hex-2-enoyl-[acp] <=> Hexanoyl-[acp]. Hexanoyl-[acp] + NAD+ <=> trans-Hex-2-enoyl-[acp] + NADH + H+ (R04955, EC 1.3.1.9). Catalysed by enoyl-[acyl-carrier protein] reductase I: KPNIH29_11165. Alternatively: Hexanoyl-[acp] + NADP+ <=> trans-Hex-2-enoyl-[acp] + NADPH + H+ (R04956, EC 1.3.1.10). Catalysed by enoyl-[acyl-carrier protein] reductase I: KPNIH29_11165.
(9) Hexanoyl-[acp] + Malonyl-[acyl-carrier protein] => 3-Oxooctanoyl-[acp]. Hexanoyl-[acp] + Malonyl-[acyl-carrier protein] <=> 3-Oxooctanoyl-[acp] + CO2 + Acyl-carrier protein (R04957, EC 2.3.1.179, 2.3.1.41). Catalysed by 3-oxoacyl-[acyl-carrier-protein] synthase I: KPNIH29_18880; 3-oxoacyl-[acyl-carrier-protein] synthase II: KPNIH29_09845, KPNIH29_13720.
(10) 3-Oxooctanoyl-[acp] <=> (3R)-3-Hydroxyoctanoyl-[acyl-carrier protein]. (3R)-3-Hydroxyoctanoyl-[acyl-carrier protein] + NADP+ <=> 3-Oxooctanoyl-[acp] + NADPH + H+ (R04536, EC 1.1.1.100). Catalysed by 3-oxoacyl-[acyl-carrier protein] reductase: KPNIH29_07435, fabG, KPNIH29_13255, KPNIH29_17320, KPNIH29_27405.
(11) (3R)-3-Hydroxyoctanoyl-[acyl-carrier protein] <=> trans-Oct-2-enoyl-[acp]. (3R)-3-Hydroxyoctanoyl-[acyl-carrier protein] <=> trans-Oct-2-enoyl-[acp] + H2O (R04537, EC 4.2.1.59). Catalysed by 3-hydroxyacyl-[acyl-carrier protein] dehydratase / trans-2-decenoyl-[acyl-carrier protein] isomerase: KPNIH29_09320; 3-hydroxyacyl-[acyl-carrier-protein] dehydratase: KPNIH29_04835.
(12) trans-Oct-2-enoyl-[acp] <=> Octanoyl-[acp]. Octanoyl-[acp] + NAD+ <=> trans-Oct-2-enoyl-[acp] + NADH + H+ (R04958, EC 1.3.1.9). Catalysed by enoyl-[acyl-carrier protein] reductase I: KPNIH29_11165. Alternatively: Octanoyl-[acp] + NADP+ <=> trans-Oct-2-enoyl-[acp] + NADPH + H+ (R04959, EC 1.3.1.10). Catalysed by enoyl-[acyl-carrier protein] reductase I: KPNIH29_11165.
(13) Octanoyl-[acp] + Malonyl-[acyl-carrier protein] => 3-Oxodecanoyl-[acp]. Octanoyl-[acp] + Malonyl-[acyl-carrier protein] <=> 3-Oxodecanoyl-[acp] + CO2 + Acyl-carrier protein (R04960, EC 2.3.1.179, 2.3.1.41). Catalysed by 3-oxoacyl-[acyl-carrier-protein] synthase I: KPNIH29_18880; 3-oxoacyl-[acyl-carrier-protein] synthase II: KPNIH29_09845, KPNIH29_13720.
(14) 3-Oxodecanoyl-[acp] <=> (3R)-3-Hydroxydecanoyl-[acyl-carrier protein]. (3R)-3-Hydroxydecanoyl-[acyl-carrier protein] + NADP+ <=> 3-Oxodecanoyl-[acp] + NADPH (R04534, EC 1.1.1.100). Catalysed by 3-oxoacyl-[acyl-carrier protein] reductase: KPNIH29_07435, fabG, KPNIH29_13255, KPNIH29_17320, KPNIH29_27405.
(15) (3R)-3-Hydroxydecanoyl-[acyl-carrier protein] <=> trans-Dec-2-enoyl-[acp]. (3R)-3-Hydroxydecanoyl-[acyl-carrier protein] <=> trans-Dec-2-enoyl-[acp] + H2O (R04535, EC 4.2.1.59). Catalysed by 3-hydroxyacyl-[acyl-carrier protein] dehydratase / trans-2-decenoyl-[acyl-carrier protein] isomerase: KPNIH29_09320; 3-hydroxyacyl-[acyl-carrier-protein] dehydratase: KPNIH29_04835.
(16) trans-Dec-2-enoyl-[acp] <=> Decanoyl-[acp]. Decanoyl-[acp] + NAD+ <=> trans-Dec-2-enoyl-[acp] + NADH + H+ (R04961, EC 1.3.1.9). Catalysed by enoyl-[acyl-carrier protein] reductase I: KPNIH29_11165. Alternatively: Decanoyl-[acp] + NADP+ <=> trans-Dec-2-enoyl-[acp] + NADPH + H+ (R04962, EC 1.3.1.10). Catalysed by enoyl-[acyl-carrier protein] reductase I: KPNIH29_11165.
(17) Decanoyl-[acp] + Malonyl-[acyl-carrier protein] => 3-Oxododecanoyl-[acp]. Decanoyl-[acp] + Malonyl-[acyl-carrier protein] <=> 3-Oxododecanoyl-[acp] + CO2 + Acyl-carrier protein (R04963, EC 2.3.1.179, 2.3.1.41). Catalysed by 3-oxoacyl-[acyl-carrier-protein] synthase I: KPNIH29_18880; 3-oxoacyl-[acyl-carrier-protein] synthase II: KPNIH29_09845, KPNIH29_13720.
(18) 3-Oxododecanoyl-[acp] <=> (3R)-3-Hydroxydodecanoyl-[acyl-carrier protein]. (3R)-3-Hydroxydodecanoyl-[acyl-carrier protein] + NADP+ <=> 3-Oxododecanoyl-[acp] + NADPH + H+ (R04964, EC 1.1.1.100). Catalysed by 3-oxoacyl-[acyl-carrier protein] reductase: KPNIH29_07435, fabG, KPNIH29_13255, KPNIH29_17320, KPNIH29_27405.
(19) (3R)-3-Hydroxydodecanoyl-[acyl-carrier protein] <=> trans-Dodec-2-enoyl-[acp]. (3R)-3-Hydroxydodecanoyl-[acyl-carrier protein] <=> trans-Dodec-2-enoyl-[acp] + H2O (R04965, EC 4.2.1.59). Catalysed by 3-hydroxyacyl-[acyl-carrier protein] dehydratase / trans-2-decenoyl-[acyl-carrier protein] isomerase: KPNIH29_09320; 3-hydroxyacyl-[acyl-carrier-protein] dehydratase: KPNIH29_04835.
(20) trans-Dodec-2-enoyl-[acp] <=> Dodecanoyl-[acyl-carrier protein]. Dodecanoyl-[acyl-carrier protein] + NAD+ <=> trans-Dodec-2-enoyl-[acp] + NADH + H+ (R04724, EC 1.3.1.9). Catalysed by enoyl-[acyl-carrier protein] reductase I: KPNIH29_11165. Alternatively: Dodecanoyl-[acyl-carrier protein] + NADP+ <=> trans-Dodec-2-enoyl-[acp] + NADPH + H+ (R04725, EC 1.3.1.10). Catalysed by enoyl-[acyl-carrier protein] reductase I: KPNIH29_11165.
(21) Dodecanoyl-[acyl-carrier protein] + Malonyl-[acyl-carrier protein] => 3-Oxotetradecanoyl-[acp]. Dodecanoyl-[acyl-carrier protein] + Malonyl-[acyl-carrier protein] <=> 3-Oxotetradecanoyl-[acp] + CO2 + Acyl-carrier protein (R04726, EC 2.3.1.179, 2.3.1.41). Catalysed by 3-oxoacyl-[acyl-carrier-protein] synthase I: KPNIH29_18880; 3-oxoacyl-[acyl-carrier-protein] synthase II: KPNIH29_09845, KPNIH29_13720.
(22) 3-Oxotetradecanoyl-[acp] <=> (3R)-3-Hydroxytetradecanoyl-[acyl-carrier protein]. (3R)-3-Hydroxytetradecanoyl-[acyl-carrier protein] + NADP+ <=> 3-Oxotetradecanoyl-[acp] + NADPH + H+ (R04566, EC 1.1.1.100). Catalysed by 3-oxoacyl-[acyl-carrier protein] reductase: KPNIH29_07435, fabG, KPNIH29_13255, KPNIH29_17320, KPNIH29_27405.
(23) (3R)-3-Hydroxytetradecanoyl-[acyl-carrier protein] <=> trans-Tetradec-2-enoyl-[acp]. (3R)-3-Hydroxytetradecanoyl-[acyl-carrier protein] <=> trans-Tetradec-2-enoyl-[acp] + H2O (R04568, EC 4.2.1.59). Catalysed by 3-hydroxyacyl-[acyl-carrier protein] dehydratase / trans-2-decenoyl-[acyl-carrier protein] isomerase: KPNIH29_09320; 3-hydroxyacyl-[acyl-carrier-protein] dehydratase: KPNIH29_04835.
(24) trans-Tetradec-2-enoyl-[acp] <=> Tetradecanoyl-[acp]. Tetradecanoyl-[acp] + NAD+ <=> trans-Tetradec-2-enoyl-[acp] + NADH + H+ (R04966, EC 1.3.1.9). Catalysed by enoyl-[acyl-carrier protein] reductase I: KPNIH29_11165. Alternatively: Tetradecanoyl-[acp] + NADP+ <=> trans-Tetradec-2-enoyl-[acp] + NADPH + H+ (R04967, EC 1.3.1.10). Catalysed by enoyl-[acyl-carrier protein] reductase I: KPNIH29_11165.
(25) Tetradecanoyl-[acp] + Malonyl-[acyl-carrier protein] => 3-Oxohexadecanoyl-[acp]. Tetradecanoyl-[acp] + Malonyl-[acyl-carrier protein] <=> 3-Oxohexadecanoyl-[acp] + CO2 + Acyl-carrier protein (R04968, EC 2.3.1.179, 2.3.1.41). Catalysed by 3-oxoacyl-[acyl-carrier-protein] synthase I: KPNIH29_18880; 3-oxoacyl-[acyl-carrier-protein] synthase II: KPNIH29_09845, KPNIH29_13720.
(26) 3-Oxohexadecanoyl-[acp] <=> (3R)-3-Hydroxypalmitoyl-[acyl-carrier protein]. (3R)-3-Hydroxypalmitoyl-[acyl-carrier protein] + NADP+ <=> 3-Oxohexadecanoyl-[acp] + NADPH + H+ (R04543, EC 1.1.1.100). Catalysed by 3-oxoacyl-[acyl-carrier protein] reductase: KPNIH29_07435, fabG, KPNIH29_13255, KPNIH29_17320, KPNIH29_27405.
(27) (3R)-3-Hydroxypalmitoyl-[acyl-carrier protein] <=> trans-Hexadec-2-enoyl-[acp]. (3R)-3-Hydroxypalmitoyl-[acyl-carrier protein] <=> trans-Hexadec-2-enoyl-[acp] + H2O (R04544, EC 4.2.1.59). Catalysed by 3-hydroxyacyl-[acyl-carrier protein] dehydratase / trans-2-decenoyl-[acyl-carrier protein] isomerase: KPNIH29_09320; 3-hydroxyacyl-[acyl-carrier-protein] dehydratase: KPNIH29_04835.
(28) trans-Hexadec-2-enoyl-[acp] <=> Hexadecanoyl-[acp]. Hexadecanoyl-[acp] + NAD+ <=> trans-Hexadec-2-enoyl-[acp] + NADH + H+ (R04969, EC 1.3.1.9). Catalysed by enoyl-[acyl-carrier protein] reductase I: KPNIH29_11165. Alternatively: Hexadecanoyl-[acp] + NADP+ <=> trans-Hexadec-2-enoyl-[acp] + NADPH + H+ (R04970, EC 1.3.1.10). Catalysed by enoyl-[acyl-carrier protein] reductase I: KPNIH29_11165.

Reaction sequence 2 (genes listed for only part of it)
(1) Acetyl-CoA <=> Malonyl-CoA. ATP + Acetyl-CoA + HCO3- <=> ADP + Orthophosphate + Malonyl-CoA (R00742, EC 6.4.1.2). Catalysed by acetyl-CoA carboxylase, biotin carboxylase subunit: KPNIH29_23835; acetyl-CoA carboxylase carboxyl transferase subunit alpha: KPNIH29_04860; acetyl-CoA carboxylase carboxyl transferase subunit beta: KPNIH29_18845; acetyl-CoA/propionyl-CoA/long-chain acyl-CoA carboxylase, biotin carboxylase, biotin carboxyl carrier protein: KPNIH29_27195.
(2) Malonyl-CoA => Malonyl-[acyl-carrier protein]. Malonyl-CoA + Acyl-carrier protein <=> CoA + Malonyl-[acyl-carrier protein] (R01626, EC 2.3.1.39). Catalysed by [acyl-carrier-protein] S-malonyltransferase: KPNIH29_09830.
(3) From the substrate of step 1: Acetyl-CoA => Acetyl-[acyl-carrier protein]. Reaction R01624.
(4) Acetyl-[acyl-carrier protein] + Malonyl-[acyl-carrier protein] => Acetoacetyl-[acp]. Reaction R04355 (KPNIH29_18880, KPNIH29_09845, KPNIH29_13720), as in step 1 of reaction sequence 1.
- Alternative to steps 3-4: Acetyl-CoA + Malonyl-[acyl-carrier protein] => Acetoacetyl-[acp]. Acetyl-CoA + Malonyl-[acyl-carrier protein] <=> Acetoacetyl-[acp] + CoA + CO2 (R10707, EC 2.3.1.180). Catalysed by 3-oxoacyl-[acyl-carrier-protein] synthase III: KPNIH29_09825.

Further reactions
- Hexadecanoic acid => Palmitoyl-CoA. ATP + Hexadecanoic acid + CoA <=> AMP + Palmitoyl-CoA + Diphosphate (R01280, EC 6.2.1.3). Catalysed by long-chain-fatty-acid---CoA ligase: KPNIH29_16590.
- Acyl-[acyl-carrier protein] + Malonyl-[acyl-carrier protein] => 3-Oxoacyl-[acyl-carrier protein]. Acyl-[acyl-carrier protein] + Malonyl-[acyl-carrier protein] <=> 3-Oxoacyl-[acyl-carrier protein] + CO2 + Acyl-carrier protein (R02768, EC 2.3.1.179, 2.3.1.41). Catalysed by 3-oxoacyl-[acyl-carrier-protein] synthase I: KPNIH29_18880; 3-oxoacyl-[acyl-carrier-protein] synthase II: KPNIH29_09845, KPNIH29_13720.
- 3-Oxoacyl-[acyl-carrier protein] <=> (3R)-3-Hydroxyacyl-[acyl-carrier protein]. (3R)-3-Hydroxyacyl-[acyl-carrier protein] + NADP+ <=> 3-Oxoacyl-[acyl-carrier protein] + NADPH + H+ (R02767, EC 1.1.1.100). Catalysed by 3-oxoacyl-[acyl-carrier protein] reductase: KPNIH29_07435, fabG, KPNIH29_13255, KPNIH29_17320, KPNIH29_27405.
- (3R)-3-Hydroxyacyl-[acyl-carrier protein] <=> trans-2,3-Dehydroacyl-[acyl-carrier protein]. (3R)-3-Hydroxyacyl-[acyl-carrier protein] <=> trans-2,3-Dehydroacyl-[acyl-carrier protein] + H2O (R10208, EC 4.2.1.59). Catalysed by 3-hydroxyacyl-[acyl-carrier protein] dehydratase / trans-2-decenoyl-[acyl-carrier protein] isomerase: KPNIH29_09320; 3-hydroxyacyl-[acyl-carrier-protein] dehydratase: KPNIH29_04835.
- trans-2,3-Dehydroacyl-[acyl-carrier protein] <=> Acyl-[acyl-carrier protein]. Acyl-[acyl-carrier protein] + NAD+ <=> trans-2,3-Dehydroacyl-[acyl-carrier protein] + NADH + H+ (R01403, EC 1.3.1.9). Catalysed by enoyl-[acyl-carrier protein] reductase I: KPNIH29_11165.
- trans-2,3-Dehydroacyl-[acyl-carrier protein] <=> Acyl-[acyl-carrier protein]. Acyl-[acyl-carrier protein] + NADP+ <=> trans-2,3-Dehydroacyl-[acyl-carrier protein] + NADPH + H+ (R01404, EC 1.3.1.10). Catalysed by enoyl-[acyl-carrier protein] reductase I: KPNIH29_11165.
- Hexadecanoyl-[acp] + Malonyl-[acyl-carrier protein] => 3-Oxostearoyl-[acp]. Hexadecanoyl-[acp] + Malonyl-[acyl-carrier protein] <=> 3-Oxostearoyl-[acp] + Acyl-carrier protein + CO2 (R07762, EC 2.3.1.179, 2.3.1.41). Catalysed by 3-oxoacyl-[acyl-carrier-protein] synthase I: KPNIH29_18880; 3-oxoacyl-[acyl-carrier-protein] synthase II: KPNIH29_09845, KPNIH29_13720.
- 3-Oxostearoyl-[acp] <=> (3R)-3-Hydroxyoctadecanoyl-[acyl-carrier protein]. 3-Oxostearoyl-[acp] + NADPH + H+ <=> (3R)-3-Hydroxyoctadecanoyl-[acyl-carrier protein] + NADP+ (R07763, EC 1.1.1.100). Catalysed by 3-oxoacyl-[acyl-carrier protein] reductase: KPNIH29_07435, fabG, KPNIH29_13255, KPNIH29_17320, KPNIH29_27405.
- (3R)-3-Hydroxyoctadecanoyl-[acyl-carrier protein] <=> (2E)-Octadecenoyl-[acp]. (3R)-3-Hydroxyoctadecanoyl-[acyl-carrier protein] <=> (2E)-Octadecenoyl-[acp] + H2O (R07764, EC 2.3.1.-, 4.2.1.-). Catalysed by 3-hydroxyacyl-[acyl-carrier-protein] dehydratase: KPNIH29_04835.
- (2E)-Octadecenoyl-[acp] <=> Octadecanoyl-[acyl-carrier protein]. (2E)-Octadecenoyl-[acp] + NADH + H+ <=> Octadecanoyl-[acyl-carrier protein] + NAD+ (R07765, EC 1.3.1.9). Catalysed by enoyl-[acyl-carrier protein] reductase I: KPNIH29_11165.
- trans-Dec-2-enoyl-[acp] <=> cis-Dec-3-enoyl-[acp] (R07639, EC 5.3.3.14). Catalysed by 3-hydroxyacyl-[acyl-carrier protein] dehydratase / trans-2-decenoyl-[acyl-carrier protein] isomerase: KPNIH29_09320.
- Long-chain fatty acid => Long-chain acyl-CoA. ATP + Long-chain fatty acid + CoA <=> AMP + Diphosphate + Long-chain acyl-CoA (R00390, EC 6.2.1.3). Catalysed by long-chain-fatty-acid---CoA ligase: KPNIH29_16590.

The pathway described above: Fatty acid biosynthesis - Klebsiella pneumoniae subsp. pneumoniae KPNIH29
KEGG pathway kpv00061
Class: Metabolism > Lipid metabolism

Modules complete in this genome
- beta-Oxidation, acyl-CoA synthesis (M00086)
- Fatty acid biosynthesis, initiation (M00082)
- Fatty acid biosynthesis, elongation (M00083)
